Choline/ethanolaminephosphotransferase 1 (gene CEPT1, UniProt Q9Y6K0, HMDBP03349, locus 1p13.3); also called hCEPT1 (part 12 of 18)

Organism: Homo sapiens

Associated metabolites:
PC(18:4(6Z,9Z,12Z,15Z)/18:2(9Z,11E)+=O(13)); PC(18:4(6Z,9Z,12Z,15Z)/18:3(10,12,15)-OH(9)); PC(18:4(6Z,9Z,12Z,15Z)/18:3(9,11,15)-OH(13)); PC(18:4(6Z,9Z,12Z,15Z)/20:3(5Z,11Z,14Z)-O(8,9)); PC(18:4(6Z,9Z,12Z,15Z)/20:3(5Z,8Z,11Z)-O(14R,15S)); PC(18:4(6Z,9Z,12Z,15Z)/20:3(5Z,8Z,14Z)-O(11S,12R)); PC(18:4(6Z,9Z,12Z,15Z)/20:3(6,8,11)-OH(5)); PC(18:4(6Z,9Z,12Z,15Z)/20:3(8Z,11Z,14Z)-2OH(5,6)); PC(18:4(6Z,9Z,12Z,15Z)/20:3(8Z,11Z,14Z)-O(5,6)); PC(18:4(6Z,9Z,12Z,15Z)/20:4(5E,8Z,12Z,14Z)-OH(11R)); PC(18:4(6Z,9Z,12Z,15Z)/20:4(5Z,7E,11Z,14Z)-OH(9)); PC(18:4(6Z,9Z,12Z,15Z)/20:4(5Z,8Z,10E,14Z)-OH(12S)); PC(18:4(6Z,9Z,12Z,15Z)/20:4(5Z,8Z,11Z,13E)+=O(15)); PC(18:4(6Z,9Z,12Z,15Z)/20:4(5Z,8Z,11Z,13E)-OH(15S)); PC(18:4(6Z,9Z,12Z,15Z)/20:4(5Z,8Z,11Z,14Z)-OH(16R)); PC(18:4(6Z,9Z,12Z,15Z)/20:4(5Z,8Z,11Z,14Z)-OH(17)); PC(18:4(6Z,9Z,12Z,15Z)/20:4(5Z,8Z,11Z,14Z)-OH(18R)); PC(18:4(6Z,9Z,12Z,15Z)/20:4(5Z,8Z,11Z,14Z)-OH(19S)); PC(18:4(6Z,9Z,12Z,15Z)/20:4(5Z,8Z,11Z,14Z)-OH(20)); PC(18:4(6Z,9Z,12Z,15Z)/20:4(6E,8Z,11Z,13E)-2OH(5S,15S)); PC(18:4(6Z,9Z,12Z,15Z)/20:4(6E,8Z,11Z,14Z)+=O(5)); PC(18:4(6Z,9Z,12Z,15Z)/20:4(6E,8Z,11Z,14Z)-OH(5S)); PC(18:4(6Z,9Z,12Z,15Z)/20:4(6Z,8E,10E,14Z)-2OH(5S,12R)); PC(18:4(6Z,9Z,12Z,15Z)/20:4(7E,9E,11Z,13E)-3OH(5S,6R,15S)); PC(18:4(6Z,9Z,12Z,15Z)/20:4(8Z,11Z,14Z,17Z)-2OH(5S,6R)); PC(18:4(6Z,9Z,12Z,15Z)/20:5(5Z,8Z,10E,14Z,17Z)-OH(12)); PC(18:4(6Z,9Z,12Z,15Z)/20:5(5Z,8Z,11Z,14Z,16E)-OH(18)); PC(18:4(6Z,9Z,12Z,15Z)/20:5(5Z,8Z,11Z,14Z,16E)-OH(18R)); PC(18:4(6Z,9Z,12Z,15Z)/20:5(6E,8Z,11Z,14Z,17Z)-OH(5)); PC(18:4(6Z,9Z,12Z,15Z)/20:5(7Z,9Z,11E,13E,17Z)-3OH(5,6,15)); PC(18:4(6Z,9Z,12Z,15Z)/22:5(4Z,7Z,10Z,13Z,19Z)-O(16,17)); PC(18:4(6Z,9Z,12Z,15Z)/22:6(4Z,7Z,10Z,12E,16Z,19Z)-OH(14)); PC(18:4(6Z,9Z,12Z,15Z)/22:6(4Z,7Z,10Z,13E,15E,19Z)-OH(17)); PC(18:4(6Z,9Z,12Z,15Z)/22:6(4Z,7Z,11E,13Z,15E,19Z)-2OH(10S,17)); PC(18:4(6Z,9Z,12Z,15Z)/22:6(4Z,8Z,10Z,13Z,16Z,19Z)-OH(7)); PC(18:4(6Z,9Z,12Z,15Z)/22:6(5Z,7Z,10Z,13Z,16Z,19Z)-OH(4)); PC(18:4(6Z,9Z,12Z,15Z)/22:6(5Z,8E,10Z,13Z,15E,19Z)-2OH(7S, 17S)); PC(18:4(6Z,9Z,12Z,15Z)/5-iso PGF2VI); PC(18:4(6Z,9Z,12Z,15Z)/6 keto-PGF1alpha); PC(18:4(6Z,9Z,12Z,15Z)/LTE4); PC(18:4(6Z,9Z,12Z,15Z)/PGD1); PC(18:4(6Z,9Z,12Z,15Z)/PGD2); PC(18:4(6Z,9Z,12Z,15Z)/PGE1); PC(18:4(6Z,9Z,12Z,15Z)/PGE2); PC(18:4(6Z,9Z,12Z,15Z)/PGF1alpha); PC(18:4(6Z,9Z,12Z,15Z)/PGF2alpha); PC(18:4(6Z,9Z,12Z,15Z)/PGJ2); PC(18:4(6Z,9Z,12Z,15Z)/TXB2); PC(20:0/18:1(12Z)-2OH(9,10)); PC(20:0/18:1(12Z)-O(9S,10R)); PC(20:0/18:1(9Z)-O(12,13)); PC(20:0/18:2(10E,12Z)+=O(9)); PC(20:0/18:2(9Z,11E)+=O(13)); PC(20:0/18:3(10,12,15)-OH(9)); PC(20:0/18:3(9,11,15)-OH(13)); PC(20:0/20:3(5Z,11Z,14Z)-O(8,9)); PC(20:0/20:3(5Z,8Z,11Z)-O(14R,15S)); PC(20:0/20:3(5Z,8Z,14Z)-O(11S,12R)); PC(20:0/20:3(6,8,11)-OH(5)); PC(20:0/20:3(8Z,11Z,14Z)-2OH(5,6)); PC(20:0/20:3(8Z,11Z,14Z)-O(5,6)); PC(20:0/20:4(5E,8Z,12Z,14Z)-OH(11R)); PC(20:0/20:4(5Z,7E,11Z,14Z)-OH(9)); PC(20:0/20:4(5Z,8Z,10E,14Z)-OH(12S)); PC(20:0/20:4(5Z,8Z,11Z,13E)+=O(15)); PC(20:0/20:4(5Z,8Z,11Z,13E)-OH(15S)); PC(20:0/20:4(5Z,8Z,11Z,14Z)-OH(16R)); PC(20:0/20:4(5Z,8Z,11Z,14Z)-OH(17)); PC(20:0/20:4(5Z,8Z,11Z,14Z)-OH(18R)); PC(20:0/20:4(5Z,8Z,11Z,14Z)-OH(19S)); PC(20:0/20:4(5Z,8Z,11Z,14Z)-OH(20)); PC(20:0/20:4(6E,8Z,11Z,13E)-2OH(5S,15S)); PC(20:0/20:4(6E,8Z,11Z,14Z)+=O(5)); PC(20:0/20:4(6E,8Z,11Z,14Z)-OH(5S)); PC(20:0/20:4(6Z,8E,10E,14Z)-2OH(5S,12R)); PC(20:0/20:4(7E,9E,11Z,13E)-3OH(5S,6R,15S)); PC(20:0/20:4(8Z,11Z,14Z,17Z)-2OH(5S,6R)); PC(20:0/20:5(5Z,8Z,10E,14Z,17Z)-OH(12)); PC(20:0/20:5(5Z,8Z,11Z,14Z,16E)-OH(18)); PC(20:0/20:5(5Z,8Z,11Z,14Z,16E)-OH(18R)); PC(20:0/20:5(6E,8Z,11Z,14Z,17Z)-OH(5)); PC(20:0/20:5(7Z,9Z,11E,13E,17Z)-3OH(5,6,15)); PC(20:0/22:5(4Z,7Z,10Z,13Z,19Z)-O(16,17)); PC(20:0/22:6(4Z,7Z,10Z,12E,16Z,19Z)-OH(14)); PC(20:0/22:6(4Z,7Z,10Z,13E,15E,19Z)-OH(17)); PC(20:0/22:6(4Z,7Z,11E,13Z,15E,19Z)-2OH(10S,17)); PC(20:0/22:6(4Z,8Z,10Z,13Z,16Z,19Z)-OH(7)); PC(20:0/22:6(5Z,7Z,10Z,13Z,16Z,19Z)-OH(4)); PC(20:0/22:6(5Z,8E,10Z,13Z,15E,19Z)-2OH(7S, 17S)); PC(20:0/5-iso PGF2VI); PC(20:0/6 keto-PGF1alpha); PC(20:0/LTE4); PC(20:0/PGD1); PC(20:0/PGD2); PC(20:0/PGE1); PC(20:0/PGE2); PC(20:0/PGF1alpha); PC(20:0/PGF2alpha); PC(20:0/PGJ2); PC(20:0/TXB2); PC(20:1(11Z)/18:1(12Z)-2OH(9,10)); PC(20:1(11Z)/18:1(12Z)-O(9S,10R)); PC(20:1(11Z)/18:1(9Z)-O(12,13)); PC(20:1(11Z)/18:2(10E,12Z)+=O(9)); PC(20:1(11Z)/18:2(9Z,11E)+=O(13)); PC(20:1(11Z)/18:3(10,12,15)-OH(9)); PC(20:1(11Z)/18:3(9,11,15)-OH(13)); PC(20:1(11Z)/20:3(5Z,11Z,14Z)-O(8,9)); PC(20:1(11Z)/20:3(5Z,8Z,11Z)-O(14R,15S)); PC(20:1(11Z)/20:3(5Z,8Z,14Z)-O(11S,12R)); PC(20:1(11Z)/20:3(6,8,11)-OH(5)); PC(20:1(11Z)/20:3(8Z,11Z,14Z)-2OH(5,6)); PC(20:1(11Z)/20:3(8Z,11Z,14Z)-O(5,6)); PC(20:1(11Z)/20:4(5E,8Z,12Z,14Z)-OH(11R)); PC(20:1(11Z)/20:4(5Z,7E,11Z,14Z)-OH(9)); PC(20:1(11Z)/20:4(5Z,8Z,10E,14Z)-OH(12S)); PC(20:1(11Z)/20:4(5Z,8Z,11Z,13E)+=O(15)); PC(20:1(11Z)/20:4(5Z,8Z,11Z,13E)-OH(15S)); PC(20:1(11Z)/20:4(5Z,8Z,11Z,14Z)-OH(16R)); PC(20:1(11Z)/20:4(5Z,8Z,11Z,14Z)-OH(17)); PC(20:1(11Z)/20:4(5Z,8Z,11Z,14Z)-OH(18R)); PC(20:1(11Z)/20:4(5Z,8Z,11Z,14Z)-OH(19S)); PC(20:1(11Z)/20:4(5Z,8Z,11Z,14Z)-OH(20)); PC(20:1(11Z)/20:4(6E,8Z,11Z,13E)-2OH(5S,15S)); PC(20:1(11Z)/20:4(6E,8Z,11Z,14Z)+=O(5)); PC(20:1(11Z)/20:4(6E,8Z,11Z,14Z)-OH(5S)); PC(20:1(11Z)/20:4(6Z,8E,10E,14Z)-2OH(5S,12R)); PC(20:1(11Z)/20:4(7E,9E,11Z,13E)-3OH(5S,6R,15S)); PC(20:1(11Z)/20:4(8Z,11Z,14Z,17Z)-2OH(5S,6R)); PC(20:1(11Z)/20:5(5Z,8Z,10E,14Z,17Z)-OH(12)); PC(20:1(11Z)/20:5(5Z,8Z,11Z,14Z,16E)-OH(18)); PC(20:1(11Z)/20:5(5Z,8Z,11Z,14Z,16E)-OH(18R)); PC(20:1(11Z)/20:5(6E,8Z,11Z,14Z,17Z)-OH(5)); PC(20:1(11Z)/20:5(7Z,9Z,11E,13E,17Z)-3OH(5,6,15)); PC(20:1(11Z)/22:5(4Z,7Z,10Z,13Z,19Z)-O(16,17)); PC(20:1(11Z)/22:6(4Z,7Z,10Z,12E,16Z,19Z)-OH(14)); PC(20:1(11Z)/22:6(4Z,7Z,10Z,13E,15E,19Z)-OH(17)); PC(20:1(11Z)/22:6(4Z,7Z,11E,13Z,15E,19Z)-2OH(10S,17)); PC(20:1(11Z)/22:6(4Z,8Z,10Z,13Z,16Z,19Z)-OH(7)); PC(20:1(11Z)/22:6(5Z,7Z,10Z,13Z,16Z,19Z)-OH(4)); PC(20:1(11Z)/22:6(5Z,8E,10Z,13Z,15E,19Z)-2OH(7S, 17S)); PC(20:1(11Z)/5-iso PGF2VI); PC(20:1(11Z)/6 keto-PGF1alpha); PC(20:1(11Z)/LTE4); PC(20:1(11Z)/PGD1); PC(20:1(11Z)/PGD2); PC(20:1(11Z)/PGE1); PC(20:1(11Z)/PGE2); PC(20:1(11Z)/PGF1alpha); PC(20:1(11Z)/PGF2alpha); PC(20:1(11Z)/PGJ2); PC(20:1(11Z)/TXB2); PC(20:2(11Z,14Z)/18:1(12Z)-2OH(9,10)); PC(20:2(11Z,14Z)/18:1(12Z)-O(9S,10R)); PC(20:2(11Z,14Z)/18:1(9Z)-O(12,13)); PC(20:2(11Z,14Z)/18:2(10E,12Z)+=O(9)); PC(20:2(11Z,14Z)/18:2(9Z,11E)+=O(13)); PC(20:2(11Z,14Z)/18:3(10,12,15)-OH(9)); PC(20:2(11Z,14Z)/18:3(9,11,15)-OH(13)); PC(20:2(11Z,14Z)/20:3(5Z,11Z,14Z)-O(8,9)); PC(20:2(11Z,14Z)/20:3(5Z,8Z,11Z)-O(14R,15S)); PC(20:2(11Z,14Z)/20:3(5Z,8Z,14Z)-O(11S,12R)); PC(20:2(11Z,14Z)/20:3(6,8,11)-OH(5)); PC(20:2(11Z,14Z)/20:3(8Z,11Z,14Z)-2OH(5,6)); PC(20:2(11Z,14Z)/20:3(8Z,11Z,14Z)-O(5,6)); PC(20:2(11Z,14Z)/20:4(5E,8Z,12Z,14Z)-OH(11R)); PC(20:2(11Z,14Z)/20:4(5Z,7E,11Z,14Z)-OH(9)); PC(20:2(11Z,14Z)/20:4(5Z,8Z,10E,14Z)-OH(12S)); PC(20:2(11Z,14Z)/20:4(5Z,8Z,11Z,13E)+=O(15)); PC(20:2(11Z,14Z)/20:4(5Z,8Z,11Z,13E)-OH(15S)); PC(20:2(11Z,14Z)/20:4(5Z,8Z,11Z,14Z)-OH(16R)); PC(20:2(11Z,14Z)/20:4(5Z,8Z,11Z,14Z)-OH(17)); PC(20:2(11Z,14Z)/20:4(5Z,8Z,11Z,14Z)-OH(18R)); PC(20:2(11Z,14Z)/20:4(5Z,8Z,11Z,14Z)-OH(19S)); PC(20:2(11Z,14Z)/20:4(5Z,8Z,11Z,14Z)-OH(20)); PC(20:2(11Z,14Z)/20:4(6E,8Z,11Z,13E)-2OH(5S,15S)); PC(20:2(11Z,14Z)/20:4(6E,8Z,11Z,14Z)+=O(5)); PC(20:2(11Z,14Z)/20:4(6E,8Z,11Z,14Z)-OH(5S)); PC(20:2(11Z,14Z)/20:4(6Z,8E,10E,14Z)-2OH(5S,12R)); PC(20:2(11Z,14Z)/20:4(7E,9E,11Z,13E)-3OH(5S,6R,15S)); PC(20:2(11Z,14Z)/20:4(8Z,11Z,14Z,17Z)-2OH(5S,6R)); PC(20:2(11Z,14Z)/20:5(5Z,8Z,10E,14Z,17Z)-OH(12)); PC(20:2(11Z,14Z)/20:5(5Z,8Z,11Z,14Z,16E)-OH(18)); PC(20:2(11Z,14Z)/20:5(5Z,8Z,11Z,14Z,16E)-OH(18R)); PC(20:2(11Z,14Z)/20:5(6E,8Z,11Z,14Z,17Z)-OH(5)); PC(20:2(11Z,14Z)/20:5(7Z,9Z,11E,13E,17Z)-3OH(5,6,15)); PC(20:2(11Z,14Z)/22:5(4Z,7Z,10Z,13Z,19Z)-O(16,17)); PC(20:2(11Z,14Z)/22:6(4Z,7Z,10Z,12E,16Z,19Z)-OH(14)); PC(20:2(11Z,14Z)/22:6(4Z,7Z,10Z,13E,15E,19Z)-OH(17)); PC(20:2(11Z,14Z)/22:6(4Z,7Z,11E,13Z,15E,19Z)-2OH(10S,17)); PC(20:2(11Z,14Z)/22:6(4Z,8Z,10Z,13Z,16Z,19Z)-OH(7)); PC(20:2(11Z,14Z)/22:6(5Z,7Z,10Z,13Z,16Z,19Z)-OH(4)); PC(20:2(11Z,14Z)/22:6(5Z,8E,10Z,13Z,15E,19Z)-2OH(7S, 17S)); PC(20:2(11Z,14Z)/5-iso PGF2VI); PC(20:2(11Z,14Z)/6 keto-PGF1alpha); PC(20:2(11Z,14Z)/LTE4); PC(20:2(11Z,14Z)/PGD1); PC(20:2(11Z,14Z)/PGD2); PC(20:2(11Z,14Z)/PGE1); PC(20:2(11Z,14Z)/PGE2); PC(20:2(11Z,14Z)/PGF1alpha); PC(20:2(11Z,14Z)/PGF2alpha); PC(20:2(11Z,14Z)/PGJ2); PC(20:2(11Z,14Z)/TXB2); PC(20:3(5Z,11Z,14Z)-O(8,9)/14:0); PC(20:3(5Z,11Z,14Z)-O(8,9)/14:1(9Z)); PC(20:3(5Z,11Z,14Z)-O(8,9)/15:0); PC(20:3(5Z,11Z,14Z)-O(8,9)/16:0); PC(20:3(5Z,11Z,14Z)-O(8,9)/16:1(9Z)); PC(20:3(5Z,11Z,14Z)-O(8,9)/17:0); PC(20:3(5Z,11Z,14Z)-O(8,9)/18:0); PC(20:3(5Z,11Z,14Z)-O(8,9)/18:1(11Z)); PC(20:3(5Z,11Z,14Z)-O(8,9)/18:1(9Z)); PC(20:3(5Z,11Z,14Z)-O(8,9)/18:2(9Z,12Z)); PC(20:3(5Z,11Z,14Z)-O(8,9)/18:3(6Z,9Z,12Z)); PC(20:3(5Z,11Z,14Z)-O(8,9)/18:3(9Z,12Z,15Z)); PC(20:3(5Z,11Z,14Z)-O(8,9)/18:4(6Z,9Z,12Z,15Z)); PC(20:3(5Z,11Z,14Z)-O(8,9)/20:0); PC(20:3(5Z,11Z,14Z)-O(8,9)/20:1(11Z)); PC(20:3(5Z,11Z,14Z)-O(8,9)/20:2(11Z,14Z)); PC(20:3(5Z,11Z,14Z)-O(8,9)/20:3(8Z,11Z,14Z)); PC(20:3(5Z,11Z,14Z)-O(8,9)/20:4(5Z,8Z,11Z,14Z)); PC(20:3(5Z,11Z,14Z)-O(8,9)/20:4(8Z,11Z,14Z,17Z)); PC(20:3(5Z,11Z,14Z)-O(8,9)/20:5(5Z,8Z,11Z,14Z,17Z)); PC(20:3(5Z,11Z,14Z)-O(8,9)/22:0); PC(20:3(5Z,11Z,14Z)-O(8,9)/22:1(13Z)); PC(20:3(5Z,11Z,14Z)-O(8,9)/22:2(13Z,16Z)); PC(20:3(5Z,11Z,14Z)-O(8,9)/22:3(10Z,13Z,16Z)); PC(20:3(5Z,11Z,14Z)-O(8,9)/22:4(7Z,10Z,13Z,16Z)); PC(20:3(5Z,11Z,14Z)-O(8,9)/22:5(4Z,7Z,10Z,13Z,16Z)); PC(20:3(5Z,11Z,14Z)-O(8,9)/22:5(7Z,10Z,13Z,16Z,19Z)); PC(20:3(5Z,11Z,14Z)-O(8,9)/22:6(4Z,7Z,10Z,13Z,16Z,19Z)); PC(20:3(5Z,11Z,14Z)-O(8,9)/24:0); PC(20:3(5Z,11Z,14Z)-O(8,9)/24:1(15Z)); PC(20:3(5Z,11Z,14Z)-O(8,9)/2:0); PC(20:3(5Z,11Z,14Z)-O(8,9)/DiMe(11,3)); PC(20:3(5Z,11Z,14Z)-O(8,9)/DiMe(11,5)); PC(20:3(5Z,11Z,14Z)-O(8,9)/DiMe(13,5)); PC(20:3(5Z,11Z,14Z)-O(8,9)/DiMe(9,3)); PC(20:3(5Z,11Z,14Z)-O(8,9)/DiMe(9,5)); PC(20:3(5Z,11Z,14Z)-O(8,9)/P-16:0); PC(20:3(5Z,11Z,14Z)-O(8,9)/P-18:0); PC(20:3(5Z,11Z,14Z)-O(8,9)/P-18:1(11Z)); PC(20:3(5Z,11Z,14Z)-O(8,9)/P-18:1(9Z)); PC(20:3(5Z,8Z,11Z)-O(14R,15S)/14:0); PC(20:3(5Z,8Z,11Z)-O(14R,15S)/14:1(9Z)); PC(20:3(5Z,8Z,11Z)-O(14R,15S)/15:0); PC(20:3(5Z,8Z,11Z)-O(14R,15S)/16:0); PC(20:3(5Z,8Z,11Z)-O(14R,15S)/16:1(9Z)); PC(20:3(5Z,8Z,11Z)-O(14R,15S)/17:0); PC(20:3(5Z,8Z,11Z)-O(14R,15S)/18:0); PC(20:3(5Z,8Z,11Z)-O(14R,15S)/18:1(11Z)); PC(20:3(5Z,8Z,11Z)-O(14R,15S)/18:1(9Z)); PC(20:3(5Z,8Z,11Z)-O(14R,15S)/18:2(9Z,12Z)); PC(20:3(5Z,8Z,11Z)-O(14R,15S)/18:3(6Z,9Z,12Z)); PC(20:3(5Z,8Z,11Z)-O(14R,15S)/18:3(9Z,12Z,15Z)); PC(20:3(5Z,8Z,11Z)-O(14R,15S)/18:4(6Z,9Z,12Z,15Z)); PC(20:3(5Z,8Z,11Z)-O(14R,15S)/20:0); PC(20:3(5Z,8Z,11Z)-O(14R,15S)/20:1(11Z)); PC(20:3(5Z,8Z,11Z)-O(14R,15S)/20:2(11Z,14Z)); PC(20:3(5Z,8Z,11Z)-O(14R,15S)/20:3(5Z,8Z,11Z)); PC(20:3(5Z,8Z,11Z)-O(14R,15S)/20:3(8Z,11Z,14Z)); PC(20:3(5Z,8Z,11Z)-O(14R,15S)/20:4(5Z,8Z,11Z,14Z)); PC(20:3(5Z,8Z,11Z)-O(14R,15S)/20:4(8Z,11Z,14Z,17Z)); PC(20:3(5Z,8Z,11Z)-O(14R,15S)/20:5(5Z,8Z,11Z,14Z,17Z)); PC(20:3(5Z,8Z,11Z)-O(14R,15S)/22:0); PC(20:3(5Z,8Z,11Z)-O(14R,15S)/22:1(13Z)); PC(20:3(5Z,8Z,11Z)-O(14R,15S)/22:2(13Z,16Z)); PC(20:3(5Z,8Z,11Z)-O(14R,15S)/22:3(10Z,13Z,16Z)); PC(20:3(5Z,8Z,11Z)-O(14R,15S)/22:4(7Z,10Z,13Z,16Z)); PC(20:3(5Z,8Z,11Z)-O(14R,15S)/22:5(4Z,7Z,10Z,13Z,16Z)); PC(20:3(5Z,8Z,11Z)-O(14R,15S)/22:5(7Z,10Z,13Z,16Z,19Z)); PC(20:3(5Z,8Z,11Z)-O(14R,15S)/22:6(4Z,7Z,10Z,13Z,16Z,19Z)); PC(20:3(5Z,8Z,11Z)-O(14R,15S)/24:0); PC(20:3(5Z,8Z,11Z)-O(14R,15S)/24:1(15Z)); PC(20:3(5Z,8Z,11Z)-O(14R,15S)/2:0); PC(20:3(5Z,8Z,11Z)-O(14R,15S)/DiMe(11,3)); PC(20:3(5Z,8Z,11Z)-O(14R,15S)/DiMe(11,5)); PC(20:3(5Z,8Z,11Z)-O(14R,15S)/DiMe(13,5)); PC(20:3(5Z,8Z,11Z)-O(14R,15S)/DiMe(9,3)); PC(20:3(5Z,8Z,11Z)-O(14R,15S)/DiMe(9,5)); PC(20:3(5Z,8Z,11Z)-O(14R,15S)/P-16:0); PC(20:3(5Z,8Z,11Z)-O(14R,15S)/P-18:0); PC(20:3(5Z,8Z,11Z)-O(14R,15S)/P-18:1(11Z)); PC(20:3(5Z,8Z,11Z)-O(14R,15S)/P-18:1(9Z)); PC(20:3(5Z,8Z,11Z)/18:1(12Z)-2OH(9,10)); PC(20:3(5Z,8Z,11Z)/18:1(12Z)-O(9S,10R)); PC(20:3(5Z,8Z,11Z)/18:1(9Z)-O(12,13)); PC(20:3(5Z,8Z,11Z)/18:2(10E,12Z)+=O(9)); PC(20:3(5Z,8Z,11Z)/18:2(9Z,11E)+=O(13)); PC(20:3(5Z,8Z,11Z)/18:3(10,12,15)-OH(9)); PC(20:3(5Z,8Z,11Z)/18:3(9,11,15)-OH(13)); PC(20:3(5Z,8Z,11Z)/20:3(5Z,11Z,14Z)-O(8,9)); PC(20:3(5Z,8Z,11Z)/20:3(5Z,8Z,11Z)-O(14R,15S)); PC(20:3(5Z,8Z,11Z)/20:3(5Z,8Z,14Z)-O(11S,12R)); PC(20:3(5Z,8Z,11Z)/20:3(6,8,11)-OH(5)); PC(20:3(5Z,8Z,11Z)/20:3(8Z,11Z,14Z)-2OH(5,6)); PC(20:3(5Z,8Z,11Z)/20:3(8Z,11Z,14Z)-O(5,6)); PC(20:3(5Z,8Z,11Z)/20:4(5E,8Z,12Z,14Z)-OH(11R)); PC(20:3(5Z,8Z,11Z)/20:4(5Z,7E,11Z,14Z)-OH(9)); PC(20:3(5Z,8Z,11Z)/20:4(5Z,8Z,10E,14Z)-OH(12S)); PC(20:3(5Z,8Z,11Z)/20:4(5Z,8Z,11Z,13E)+=O(15)); PC(20:3(5Z,8Z,11Z)/20:4(5Z,8Z,11Z,13E)-OH(15S)); PC(20:3(5Z,8Z,11Z)/20:4(5Z,8Z,11Z,14Z)-OH(16R)); PC(20:3(5Z,8Z,11Z)/20:4(5Z,8Z,11Z,14Z)-OH(17)); PC(20:3(5Z,8Z,11Z)/20:4(5Z,8Z,11Z,14Z)-OH(18R)); PC(20:3(5Z,8Z,11Z)/20:4(5Z,8Z,11Z,14Z)-OH(19S)); PC(20:3(5Z,8Z,11Z)/20:4(5Z,8Z,11Z,14Z)-OH(20)); PC(20:3(5Z,8Z,11Z)/20:4(6E,8Z,11Z,13E)-2OH(5S,15S)); PC(20:3(5Z,8Z,11Z)/20:4(6E,8Z,11Z,14Z)+=O(5)); PC(20:3(5Z,8Z,11Z)/20:4(6E,8Z,11Z,14Z)-OH(5S)); PC(20:3(5Z,8Z,11Z)/20:4(6Z,8E,10E,14Z)-2OH(5S,12R)); PC(20:3(5Z,8Z,11Z)/20:4(7E,9E,11Z,13E)-3OH(5S,6R,15S)); PC(20:3(5Z,8Z,11Z)/20:4(8Z,11Z,14Z,17Z)-2OH(5S,6R)); PC(20:3(5Z,8Z,11Z)/20:5(5Z,8Z,10E,14Z,17Z)-OH(12)); PC(20:3(5Z,8Z,11Z)/20:5(5Z,8Z,11Z,14Z,16E)-OH(18)); PC(20:3(5Z,8Z,11Z)/20:5(5Z,8Z,11Z,14Z,16E)-OH(18R)); PC(20:3(5Z,8Z,11Z)/20:5(6E,8Z,11Z,14Z,17Z)-OH(5)); PC(20:3(5Z,8Z,11Z)/20:5(7Z,9Z,11E,13E,17Z)-3OH(5,6,15)); PC(20:3(5Z,8Z,11Z)/22:5(4Z,7Z,10Z,13Z,19Z)-O(16,17)); PC(20:3(5Z,8Z,11Z)/22:6(4Z,7Z,10Z,12E,16Z,19Z)-OH(14)); PC(20:3(5Z,8Z,11Z)/22:6(4Z,7Z,10Z,13E,15E,19Z)-OH(17)); PC(20:3(5Z,8Z,11Z)/22:6(4Z,7Z,11E,13Z,15E,19Z)-2OH(10S,17)); PC(20:3(5Z,8Z,11Z)/22:6(4Z,8Z,10Z,13Z,16Z,19Z)-OH(7)); PC(20:3(5Z,8Z,11Z)/22:6(5Z,7Z,10Z,13Z,16Z,19Z)-OH(4)); PC(20:3(5Z,8Z,11Z)/22:6(5Z,8E,10Z,13Z,15E,19Z)-2OH(7S, 17S)); PC(20:3(5Z,8Z,11Z)/5-iso PGF2VI); PC(20:3(5Z,8Z,11Z)/6 keto-PGF1alpha); PC(20:3(5Z,8Z,11Z)/LTE4); PC(20:3(5Z,8Z,11Z)/PGD1); PC(20:3(5Z,8Z,11Z)/PGD2); PC(20:3(5Z,8Z,11Z)/PGE1); PC(20:3(5Z,8Z,11Z)/PGE2); PC(20:3(5Z,8Z,11Z)/PGF1alpha); PC(20:3(5Z,8Z,11Z)/PGF2alpha); PC(20:3(5Z,8Z,11Z)/PGJ2); PC(20:3(5Z,8Z,11Z)/TXB2); PC(20:3(5Z,8Z,14Z)-O(11S,12R)/14:0); PC(20:3(5Z,8Z,14Z)-O(11S,12R)/14:1(9Z)); PC(20:3(5Z,8Z,14Z)-O(11S,12R)/15:0); PC(20:3(5Z,8Z,14Z)-O(11S,12R)/16:0); PC(20:3(5Z,8Z,14Z)-O(11S,12R)/16:1(9Z)); PC(20:3(5Z,8Z,14Z)-O(11S,12R)/17:0); PC(20:3(5Z,8Z,14Z)-O(11S,12R)/18:0); PC(20:3(5Z,8Z,14Z)-O(11S,12R)/18:1(11Z)); PC(20:3(5Z,8Z,14Z)-O(11S,12R)/18:1(9Z)); PC(20:3(5Z,8Z,14Z)-O(11S,12R)/18:2(9Z,12Z)); PC(20:3(5Z,8Z,14Z)-O(11S,12R)/18:3(6Z,9Z,12Z)); PC(20:3(5Z,8Z,14Z)-O(11S,12R)/18:3(9Z,12Z,15Z)); PC(20:3(5Z,8Z,14Z)-O(11S,12R)/18:4(6Z,9Z,12Z,15Z)); PC(20:3(5Z,8Z,14Z)-O(11S,12R)/20:0); PC(20:3(5Z,8Z,14Z)-O(11S,12R)/20:1(11Z)); PC(20:3(5Z,8Z,14Z)-O(11S,12R)/20:2(11Z,14Z)); PC(20:3(5Z,8Z,14Z)-O(11S,12R)/20:3(5Z,8Z,11Z)); PC(20:3(5Z,8Z,14Z)-O(11S,12R)/20:3(8Z,11Z,14Z)); PC(20:3(5Z,8Z,14Z)-O(11S,12R)/20:4(5Z,8Z,11Z,14Z)); PC(20:3(5Z,8Z,14Z)-O(11S,12R)/20:4(8Z,11Z,14Z,17Z)); PC(20:3(5Z,8Z,14Z)-O(11S,12R)/20:5(5Z,8Z,11Z,14Z,17Z)); PC(20:3(5Z,8Z,14Z)-O(11S,12R)/22:0); PC(20:3(5Z,8Z,14Z)-O(11S,12R)/22:1(13Z)); PC(20:3(5Z,8Z,14Z)-O(11S,12R)/22:2(13Z,16Z)); PC(20:3(5Z,8Z,14Z)-O(11S,12R)/22:3(10Z,13Z,16Z)); PC(20:3(5Z,8Z,14Z)-O(11S,12R)/22:4(7Z,10Z,13Z,16Z)); PC(20:3(5Z,8Z,14Z)-O(11S,12R)/22:5(4Z,7Z,10Z,13Z,16Z)); PC(20:3(5Z,8Z,14Z)-O(11S,12R)/22:5(7Z,10Z,13Z,16Z,19Z)); PC(20:3(5Z,8Z,14Z)-O(11S,12R)/22:6(4Z,7Z,10Z,13Z,16Z,19Z)); PC(20:3(5Z,8Z,14Z)-O(11S,12R)/24:0); PC(20:3(5Z,8Z,14Z)-O(11S,12R)/24:1(15Z)); PC(20:3(5Z,8Z,14Z)-O(11S,12R)/2:0); PC(20:3(5Z,8Z,14Z)-O(11S,12R)/DiMe(11,3)); PC(20:3(5Z,8Z,14Z)-O(11S,12R)/DiMe(11,5)); PC(20:3(5Z,8Z,14Z)-O(11S,12R)/DiMe(13,5)); PC(20:3(5Z,8Z,14Z)-O(11S,12R)/DiMe(9,3)); PC(20:3(5Z,8Z,14Z)-O(11S,12R)/DiMe(9,5)); PC(20:3(5Z,8Z,14Z)-O(11S,12R)/P-16:0); PC(20:3(5Z,8Z,14Z)-O(11S,12R)/P-18:0); PC(20:3(5Z,8Z,14Z)-O(11S,12R)/P-18:1(11Z)); PC(20:3(5Z,8Z,14Z)-O(11S,12R)/P-18:1(9Z)); PC(20:3(6,8,11)-OH(5)/14:0); PC(20:3(6,8,11)-OH(5)/14:1(9Z)); PC(20:3(6,8,11)-OH(5)/15:0); PC(20:3(6,8,11)-OH(5)/16:0); PC(20:3(6,8,11)-OH(5)/16:1(9Z)); PC(20:3(6,8,11)-OH(5)/17:0); PC(20:3(6,8,11)-OH(5)/18:0); PC(20:3(6,8,11)-OH(5)/18:1(11Z)); PC(20:3(6,8,11)-OH(5)/18:1(9Z)); PC(20:3(6,8,11)-OH(5)/18:2(9Z,12Z)); PC(20:3(6,8,11)-OH(5)/18:3(6Z,9Z,12Z)); PC(20:3(6,8,11)-OH(5)/18:3(9Z,12Z,15Z)); PC(20:3(6,8,11)-OH(5)/18:4(6Z,9Z,12Z,15Z)); PC(20:3(6,8,11)-OH(5)/20:0); PC(20:3(6,8,11)-OH(5)/20:1(11Z)); PC(20:3(6,8,11)-OH(5)/20:2(11Z,14Z)); PC(20:3(6,8,11)-OH(5)/20:3(5Z,8Z,11Z)); PC(20:3(6,8,11)-OH(5)/20:3(8Z,11Z,14Z)); PC(20:3(6,8,11)-OH(5)/20:4(5Z,8Z,11Z,14Z)); PC(20:3(6,8,11)-OH(5)/20:4(8Z,11Z,14Z,17Z)); PC(20:3(6,8,11)-OH(5)/20:5(5Z,8Z,11Z,14Z,17Z)); PC(20:3(6,8,11)-OH(5)/22:0); PC(20:3(6,8,11)-OH(5)/22:1(13Z)); PC(20:3(6,8,11)-OH(5)/22:2(13Z,16Z)); PC(20:3(6,8,11)-OH(5)/22:3(10Z,13Z,16Z)); PC(20:3(6,8,11)-OH(5)/22:4(7Z,10Z,13Z,16Z)); PC(20:3(6,8,11)-OH(5)/22:5(4Z,7Z,10Z,13Z,16Z)); PC(20:3(6,8,11)-OH(5)/22:5(7Z,10Z,13Z,16Z,19Z)); PC(20:3(6,8,11)-OH(5)/22:6(4Z,7Z,10Z,13Z,16Z,19Z)); PC(20:3(6,8,11)-OH(5)/24:0); PC(20:3(6,8,11)-OH(5)/24:1(15Z)); PC(20:3(6,8,11)-OH(5)/2:0); PC(20:3(6,8,11)-OH(5)/DiMe(11,3)); PC(20:3(6,8,11)-OH(5)/DiMe(11,5)); PC(20:3(6,8,11)-OH(5)/DiMe(13,5)); PC(20:3(6,8,11)-OH(5)/DiMe(9,3)); PC(20:3(6,8,11)-OH(5)/DiMe(9,5)); PC(20:3(6,8,11)-OH(5)/P-16:0); PC(20:3(6,8,11)-OH(5)/P-18:0); PC(20:3(6,8,11)-OH(5)/P-18:1(11Z)); PC(20:3(6,8,11)-OH(5)/P-18:1(9Z)); PC(20:3(8Z,11Z,14Z)-2OH(5,6)/14:0); PC(20:3(8Z,11Z,14Z)-2OH(5,6)/14:1(9Z)); PC(20:3(8Z,11Z,14Z)-2OH(5,6)/15:0); PC(20:3(8Z,11Z,14Z)-2OH(5,6)/16:0); PC(20:3(8Z,11Z,14Z)-2OH(5,6)/16:1(9Z)); PC(20:3(8Z,11Z,14Z)-2OH(5,6)/17:0); PC(20:3(8Z,11Z,14Z)-2OH(5,6)/18:0); PC(20:3(8Z,11Z,14Z)-2OH(5,6)/18:1(11Z)); PC(20:3(8Z,11Z,14Z)-2OH(5,6)/18:1(9Z)); PC(20:3(8Z,11Z,14Z)-2OH(5,6)/18:2(9Z,12Z)); PC(20:3(8Z,11Z,14Z)-2OH(5,6)/18:3(6Z,9Z,12Z)); PC(20:3(8Z,11Z,14Z)-2OH(5,6)/18:3(9Z,12Z,15Z)); PC(20:3(8Z,11Z,14Z)-2OH(5,6)/18:4(6Z,9Z,12Z,15Z)); PC(20:3(8Z,11Z,14Z)-2OH(5,6)/20:0); PC(20:3(8Z,11Z,14Z)-2OH(5,6)/20:1(11Z)); PC(20:3(8Z,11Z,14Z)-2OH(5,6)/20:2(11Z,14Z)); PC(20:3(8Z,11Z,14Z)-2OH(5,6)/20:3(5Z,8Z,11Z)); PC(20:3(8Z,11Z,14Z)-2OH(5,6)/20:3(8Z,11Z,14Z)); PC(20:3(8Z,11Z,14Z)-2OH(5,6)/20:4(5Z,8Z,11Z,14Z)); PC(20:3(8Z,11Z,14Z)-2OH(5,6)/20:4(8Z,11Z,14Z,17Z)); PC(20:3(8Z,11Z,14Z)-2OH(5,6)/20:5(5Z,8Z,11Z,14Z,17Z)); PC(20:3(8Z,11Z,14Z)-2OH(5,6)/22:0); PC(20:3(8Z,11Z,14Z)-2OH(5,6)/22:1(13Z)); PC(20:3(8Z,11Z,14Z)-2OH(5,6)/22:2(13Z,16Z)); PC(20:3(8Z,11Z,14Z)-2OH(5,6)/22:3(10Z,13Z,16Z)); PC(20:3(8Z,11Z,14Z)-2OH(5,6)/22:4(7Z,10Z,13Z,16Z)); PC(20:3(8Z,11Z,14Z)-2OH(5,6)/22:5(4Z,7Z,10Z,13Z,16Z)); PC(20:3(8Z,11Z,14Z)-2OH(5,6)/22:5(7Z,10Z,13Z,16Z,19Z)); PC(20:3(8Z,11Z,14Z)-2OH(5,6)/22:6(4Z,7Z,10Z,13Z,16Z,19Z)); PC(20:3(8Z,11Z,14Z)-2OH(5,6)/24:0); PC(20:3(8Z,11Z,14Z)-2OH(5,6)/24:1(15Z)); PC(20:3(8Z,11Z,14Z)-2OH(5,6)/2:0); PC(20:3(8Z,11Z,14Z)-2OH(5,6)/DiMe(11,3)); PC(20:3(8Z,11Z,14Z)-2OH(5,6)/DiMe(11,5)); PC(20:3(8Z,11Z,14Z)-2OH(5,6)/DiMe(13,5)); PC(20:3(8Z,11Z,14Z)-2OH(5,6)/DiMe(9,3)); PC(20:3(8Z,11Z,14Z)-2OH(5,6)/DiMe(9,5)); PC(20:3(8Z,11Z,14Z)-2OH(5,6)/P-16:0); PC(20:3(8Z,11Z,14Z)-2OH(5,6)/P-18:0); PC(20:3(8Z,11Z,14Z)-2OH(5,6)/P-18:1(11Z)); PC(20:3(8Z,11Z,14Z)-2OH(5,6)/P-18:1(9Z)); PC(20:3(8Z,11Z,14Z)-O(5,6)/14:0); PC(20:3(8Z,11Z,14Z)-O(5,6)/14:1(9Z)); PC(20:3(8Z,11Z,14Z)-O(5,6)/15:0); PC(20:3(8Z,11Z,14Z)-O(5,6)/16:0); PC(20:3(8Z,11Z,14Z)-O(5,6)/16:1(9Z)); PC(20:3(8Z,11Z,14Z)-O(5,6)/17:0); PC(20:3(8Z,11Z,14Z)-O(5,6)/18:0); PC(20:3(8Z,11Z,14Z)-O(5,6)/18:1(11Z)); PC(20:3(8Z,11Z,14Z)-O(5,6)/18:1(9Z)); PC(20:3(8Z,11Z,14Z)-O(5,6)/18:2(9Z,12Z)); PC(20:3(8Z,11Z,14Z)-O(5,6)/18:3(6Z,9Z,12Z)); PC(20:3(8Z,11Z,14Z)-O(5,6)/18:3(9Z,12Z,15Z)); PC(20:3(8Z,11Z,14Z)-O(5,6)/18:4(6Z,9Z,12Z,15Z)); PC(20:3(8Z,11Z,14Z)-O(5,6)/20:0); PC(20:3(8Z,11Z,14Z)-O(5,6)/20:1(11Z)); PC(20:3(8Z,11Z,14Z)-O(5,6)/20:2(11Z,14Z)); PC(20:3(8Z,11Z,14Z)-O(5,6)/20:3(5Z,8Z,11Z)); PC(20:3(8Z,11Z,14Z)-O(5,6)/20:3(8Z,11Z,14Z)); PC(20:3(8Z,11Z,14Z)-O(5,6)/20:4(5Z,8Z,11Z,14Z)); PC(20:3(8Z,11Z,14Z)-O(5,6)/20:4(8Z,11Z,14Z,17Z)); PC(20:3(8Z,11Z,14Z)-O(5,6)/20:5(5Z,8Z,11Z,14Z,17Z)); PC(20:3(8Z,11Z,14Z)-O(5,6)/22:0); PC(20:3(8Z,11Z,14Z)-O(5,6)/22:1(13Z)); PC(20:3(8Z,11Z,14Z)-O(5,6)/22:2(13Z,16Z)); PC(20:3(8Z,11Z,14Z)-O(5,6)/22:3(10Z,13Z,16Z)); PC(20:3(8Z,11Z,14Z)-O(5,6)/22:4(7Z,10Z,13Z,16Z)); PC(20:3(8Z,11Z,14Z)-O(5,6)/22:5(4Z,7Z,10Z,13Z,16Z)); PC(20:3(8Z,11Z,14Z)-O(5,6)/22:5(7Z,10Z,13Z,16Z,19Z)); PC(20:3(8Z,11Z,14Z)-O(5,6)/22:6(4Z,7Z,10Z,13Z,16Z,19Z)); PC(20:3(8Z,11Z,14Z)-O(5,6)/24:0); PC(20:3(8Z,11Z,14Z)-O(5,6)/24:1(15Z)); PC(20:3(8Z,11Z,14Z)-O(5,6)/2:0); PC(20:3(8Z,11Z,14Z)-O(5,6)/DiMe(11,3)); PC(20:3(8Z,11Z,14Z)-O(5,6)/DiMe(11,5)); PC(20:3(8Z,11Z,14Z)-O(5,6)/DiMe(13,5)); PC(20:3(8Z,11Z,14Z)-O(5,6)/DiMe(9,3)); PC(20:3(8Z,11Z,14Z)-O(5,6)/DiMe(9,5)); PC(20:3(8Z,11Z,14Z)-O(5,6)/P-16:0); PC(20:3(8Z,11Z,14Z)-O(5,6)/P-18:0); PC(20:3(8Z,11Z,14Z)-O(5,6)/P-18:1(11Z)); PC(20:3(8Z,11Z,14Z)-O(5,6)/P-18:1(9Z)); PC(20:3(8Z,11Z,14Z)/18:1(12Z)-2OH(9,10)); PC(20:3(8Z,11Z,14Z)/18:1(12Z)-O(9S,10R)); PC(20:3(8Z,11Z,14Z)/18:1(9Z)-O(12,13)); PC(20:3(8Z,11Z,14Z)/18:2(10E,12Z)+=O(9)); PC(20:3(8Z,11Z,14Z)/18:2(9Z,11E)+=O(13)); PC(20:3(8Z,11Z,14Z)/18:3(10,12,15)-OH(9)); PC(20:3(8Z,11Z,14Z)/18:3(9,11,15)-OH(13)); PC(20:3(8Z,11Z,14Z)/20:3(5Z,11Z,14Z)-O(8,9)); PC(20:3(8Z,11Z,14Z)/20:3(5Z,8Z,11Z)-O(14R,15S)); PC(20:3(8Z,11Z,14Z)/20:3(5Z,8Z,14Z)-O(11S,12R)); PC(20:3(8Z,11Z,14Z)/20:3(6,8,11)-OH(5)); PC(20:3(8Z,11Z,14Z)/20:3(8Z,11Z,14Z)-2OH(5,6)); PC(20:3(8Z,11Z,14Z)/20:3(8Z,11Z,14Z)-O(5,6)); PC(20:3(8Z,11Z,14Z)/20:4(5E,8Z,12Z,14Z)-OH(11R)); PC(20:3(8Z,11Z,14Z)/20:4(5Z,7E,11Z,14Z)-OH(9)); PC(20:3(8Z,11Z,14Z)/20:4(5Z,8Z,10E,14Z)-OH(12S)); PC(20:3(8Z,11Z,14Z)/20:4(5Z,8Z,11Z,13E)+=O(15)); PC(20:3(8Z,11Z,14Z)/20:4(5Z,8Z,11Z,13E)-OH(15S)); PC(20:3(8Z,11Z,14Z)/20:4(5Z,8Z,11Z,14Z)-OH(16R)); PC(20:3(8Z,11Z,14Z)/20:4(5Z,8Z,11Z,14Z)-OH(17)); PC(20:3(8Z,11Z,14Z)/20:4(5Z,8Z,11Z,14Z)-OH(18R)); PC(20:3(8Z,11Z,14Z)/20:4(5Z,8Z,11Z,14Z)-OH(19S)); PC(20:3(8Z,11Z,14Z)/20:4(5Z,8Z,11Z,14Z)-OH(20)); PC(20:3(8Z,11Z,14Z)/20:4(6E,8Z,11Z,13E)-2OH(5S,15S)); PC(20:3(8Z,11Z,14Z)/20:4(6E,8Z,11Z,14Z)+=O(5)); PC(20:3(8Z,11Z,14Z)/20:4(6E,8Z,11Z,14Z)-OH(5S)); PC(20:3(8Z,11Z,14Z)/20:4(6Z,8E,10E,14Z)-2OH(5S,12R)); PC(20:3(8Z,11Z,14Z)/20:4(7E,9E,11Z,13E)-3OH(5S,6R,15S)); PC(20:3(8Z,11Z,14Z)/20:4(8Z,11Z,14Z,17Z)-2OH(5S,6R)); PC(20:3(8Z,11Z,14Z)/20:5(5Z,8Z,10E,14Z,17Z)-OH(12)); PC(20:3(8Z,11Z,14Z)/20:5(5Z,8Z,11Z,14Z,16E)-OH(18)); PC(20:3(8Z,11Z,14Z)/20:5(5Z,8Z,11Z,14Z,16E)-OH(18R)); PC(20:3(8Z,11Z,14Z)/20:5(6E,8Z,11Z,14Z,17Z)-OH(5)); PC(20:3(8Z,11Z,14Z)/20:5(7Z,9Z,11E,13E,17Z)-3OH(5,6,15)); PC(20:3(8Z,11Z,14Z)/22:5(4Z,7Z,10Z,13Z,19Z)-O(16,17)); PC(20:3(8Z,11Z,14Z)/22:6(4Z,7Z,10Z,12E,16Z,19Z)-OH(14)); PC(20:3(8Z,11Z,14Z)/22:6(4Z,7Z,10Z,13E,15E,19Z)-OH(17)); PC(20:3(8Z,11Z,14Z)/22:6(4Z,7Z,11E,13Z,15E,19Z)-2OH(10S,17)); PC(20:3(8Z,11Z,14Z)/22:6(4Z,8Z,10Z,13Z,16Z,19Z)-OH(7)); PC(20:3(8Z,11Z,14Z)/22:6(5Z,7Z,10Z,13Z,16Z,19Z)-OH(4)); PC(20:3(8Z,11Z,14Z)/22:6(5Z,8E,10Z,13Z,15E,19Z)-2OH(7S, 17S)); PC(20:3(8Z,11Z,14Z)/5-iso PGF2VI); PC(20:3(8Z,11Z,14Z)/6 keto-PGF1alpha); PC(20:3(8Z,11Z,14Z)/LTE4); PC(20:3(8Z,11Z,14Z)/PGD1); PC(20:3(8Z,11Z,14Z)/PGD2); PC(20:3(8Z,11Z,14Z)/PGE1); PC(20:3(8Z,11Z,14Z)/PGE2); PC(20:3(8Z,11Z,14Z)/PGF1alpha); PC(20:3(8Z,11Z,14Z)/PGF2alpha); PC(20:3(8Z,11Z,14Z)/PGJ2); PC(20:3(8Z,11Z,14Z)/TXB2); PC(20:4(5E,8Z,12Z,14Z)-OH(11R)/14:0); PC(20:4(5E,8Z,12Z,14Z)-OH(11R)/14:1(9Z)); PC(20:4(5E,8Z,12Z,14Z)-OH(11R)/15:0); PC(20:4(5E,8Z,12Z,14Z)-OH(11R)/16:0); PC(20:4(5E,8Z,12Z,14Z)-OH(11R)/16:1(9Z)); PC(20:4(5E,8Z,12Z,14Z)-OH(11R)/17:0); PC(20:4(5E,8Z,12Z,14Z)-OH(11R)/18:0)